molybdenum cofactor biosynthesis in Clostridium jeddahitimonense
Subsystem of 1499684.0 (lanl/friendlyNets), a genome-scale metabolic model of Clostridium jeddahitimonense. It holds 5 reactions and 7 genes.
The model file names no subsystems; reactions are grouped by the subsystem or pathway that their identifiers have in BiGG, VMH, KEGG or MetaCyc, so a group may be only a fragment of its pathway.

1. adenylyltransferase and sulfurtransferase MOCS3 (rxn21729_c0), EC 2.7.7.80
   Carboxyadenylated-MPT-synthases + PPi => MPT-Synthases + ATP  (cytosol)
   Genes: WP_270808200.1

2. rxn45425_c0, EC 4.1.99.22
   A(H2) + S-Adenosyl-L-methionine + GTP <=> 5'-Deoxyadenosine + an oxidized electron carrier + (8S)-3',8-cyclo-7,8-dihydroguanosine 5'-triphosphate + L-Methionine + H+  (cytosol)
   Genes: WP_270807993.1

3. rxn45996_c0, EC 4.6.1.17
   H2O + (8S)-3',8-cyclo-7,8-dihydroguanosine 5'-triphosphate <=> 8-amino-2,12,12-trihydroxy-4,4a,5a,6,9,10,11,11a,12,12a-decahydro-[1,3,2]dioxaphosphinino[4',5':5,6]pyrano[3,2-g]pteridine 2-oxide + PPi  (cytosol)
   Genes: WP_022360485.1

4. ATP:molybdopterin adenylyltransferase (rxn16574_c0), EC 2.7.7.75
   Molybdopterin + ATP <=> PPi + 5'-O-{[({[(5aR,8R,9aR)-2-amino-4-oxo-6-sulfanyl-7-sulfido-3,5,5a,8,9a,10-hexahydro-4H-pyrano[3,2-g]pteridin-8-yl]methoxy}phosphinato)oxy]phosphinato}adenosine  (cytosol)
   Genes: WP_107000893.1

5. adenylyl-molybdopterin:molybdate molybdate transferase (AMP-forming) (rxn16583_c0), EC 2.10.1.1
   Molybdate + 5'-O-{[({[(5aR,8R,9aR)-2-amino-4-oxo-6-sulfanyl-7-sulfido-3,5,5a,8,9a,10-hexahydro-4H-pyrano[3,2-g]pteridin-8-yl]methoxy}phosphinato)oxy]phosphinato}adenosine + H+ => Mo-molybdopterin + H2O + AMP  (cytosol)
   Genes: WP_270807985.1 or WP_118684248.1 or WP_118468391.1